KBase model GCF_000015045.1: Valine, leucine and isoleucine degradation
Organism: Pelobacter propionicus DSM 2379
7 reactions and 5 genes.
The model file names no subsystems; reactions are grouped by the subsystem or pathway that their identifiers have in BiGG, VMH, KEGG or MetaCyc, so a group may be only a fragment of its pathway.

- 2-Oxoglutarate + L-Isoleucine <=> L-Glutamate + 3MOP in the cytosol. L-Isoleucine:2-oxoglutarate aminotransferase (EC 2.6.1.42), encoded by PPRO_RS06625.
- 2-Oxoglutarate + L-Valine <=> L-Glutamate + 3-Methyl-2-oxobutanoate in the cytosol. L-Valine:2-oxoglutarate aminotransferase (EC 2.6.1.42, 2.6.1.6), encoded by PPRO_RS06625.
- 2-Oxoglutarate + L-Leucine <=> L-Glutamate + 4MOP in the cytosol. L-Leucine:2-oxoglutarate aminotransferase (EC 2.6.1.42, 2.6.1.6, 2.6.1.67), encoded by PPRO_RS06625.
- H2O + Methacrylyl-CoA <=> (S)-3-Hydroxyisobutyryl-CoA in the cytosol. (S)-3-Hydroxyisobutyryl-CoA hydro-lyase (EC 4.2.1.17), encoded by PPRO_RS00475.
- 2-methyl-3-hydroxy-butyryl-CoA <=> H2O + Tiglyl-CoA in the cytosol. (2S,3S)-3-Hydroxy-2-methylbutanoyl-CoA hydro-liase (EC 4.2.1.17), encoded by PPRO_RS00475.
- L-methylmalonyl-CoA <=> D-methylmalonyl-CoA in the cytosol. Methylmalonyl-CoA epimerase (EC 5.1.99.1), encoded by PPRO_RS02560 and PPRO_RS06325.
- L-methylmalonyl-CoA <=> Succinyl-CoA in the cytosol. (R)-Methylmalonyl-CoA CoA-carbonylmutase (EC 5.4.99.2), encoded by PPRO_RS02565.

Genes: PPRO_RS06625, PPRO_RS00475, PPRO_RS02560, PPRO_RS06325, PPRO_RS02565